One subsystem of Nostoc-punctiforme (paromita98/RECONSTRUCTION-OF-GENOME-SCALE-METABOLIC-MODEL), a genome-scale metabolic model of Nostoc punctiforme: 19 reactions and 1 gene.

1. Tryptamine:oxygen oxidoreductase(deaminating)(flavin-containing), EC 1.4.3.22
   H2O + O2 + Tryptamine → H2O2 + NH3 + Indoleacetaldehyde  (cytosol)
   Genes: NC_010628_1_6115569_6113656
   KEGG R02173; MetaNetX MNXR104952

2. indole-3-acetaldehyde:oxygen oxidoreductase, EC 1.2.3.7
   H2O + O2 + Indoleacetaldehyde → H+ + H2O2 + Indoleacetate  (cytosol)
   KEGG R02681; MetaNetX MNXR107663

3. Tyramine:oxygen oxidoreductase(deaminating)(flavin-containing), EC 1.4.3.21, 1.4.3.4, 1.4.3.9
   H2O + O2 + Tyramine → H2O2 + NH3 + 4-Hydroxyphenylacetaldehyde  (cytosol)
   Genes: NC_010628_1_6115569_6113656
   KEGG R02382; MetaNetX MNXR104996

4. Aminoacetone:oxygen oxidoreductase(deaminating)(flavin-containing), EC 1.4.3.21, 1.4.3.4, 1.4.3.9
   H2O + O2 + Aminoacetone → H2O2 + NH3 + 2-Oxopropanal  (cytosol)
   Genes: NC_010628_1_6115569_6113656
   KEGG R02529; MetaNetX MNXR95149

5. 4-[(1R)-2-Amino-1-hydroxyethyl]-1,2-benzenediol:oxygen oxidoreductase(deaminating)(flavin-containing), EC 1.4.3.21, 1.4.3.4, 1.4.3.9
   H2O + O2 + Arterenol → H2O2 + NH3 + 3,4-Dihydroxymandelaldehyde  (cytosol)
   Genes: NC_010628_1_6115569_6113656
   KEGG R02532; MetaNetX MNXR94988

6. Phenethylamine:oxygen oxidoreductase (deaminating), EC 1.4.3.21, 1.4.3.4, 1.4.3.9
   H2O + O2 + Phenethylamine → H2O2 + NH3 + alpha-Tolualdehyde  (cytosol)
   Genes: NC_010628_1_6115569_6113656
   KEGG R02613; MetaNetX MNXR102461

7. 5-Hydroxytryptamine:oxygen oxidoreductase(deaminating)(flavin-containing), EC 1.4.3.21, 1.4.3.4, 1.4.3.9
   H2O + O2 + Serotonin → H2O2 + NH3 + 5-Hydroxyindoleacetaldehyde  (cytosol)
   Genes: NC_010628_1_6115569_6113656
   KEGG R02908; MetaNetX MNXR95082

8. 4-[(1R)-1-Hydroxy-2-(methylamino)ethyl]-1,2-benzenediol:oxygen oxidoreductase(deaminating)(flavin-containing), EC 1.4.3.21, 1.4.3.4, 1.4.3.9
   H2O + O2 + L-Adrenaline → H2O2 + 3,4-Dihydroxymandelaldehyde + Methanamine  (cytosol)
   Genes: NC_010628_1_6115569_6113656
   KEGG R02919; MetaNetX MNXR107825

9. N-Acetylputrescine:oxygen oxidoreductase(deaminating)(flavin-containing), EC 1.4.3.21, 1.4.3.4, 1.4.3.9
   H2O + O2 + N-Acetylputrescine → H2O2 + NH3 + N4-Acetylaminobutanal  (cytosol)
   Genes: NC_010628_1_6115569_6113656
   KEGG R04025; MetaNetX MNXR95900

10. 4-(2-Aminoethyl)-1,2-benzenediol:oxygen oxidoreductase(deaminating)(flavin-containing), EC 1.4.3.21, 1.4.3.4, 1.4.3.9
   H2O + O2 + Dopamine → H2O2 + NH3 + Protocatechuatealdehyde  (cytosol)
   Genes: NC_010628_1_6115569_6113656
   KEGG R04300; MetaNetX MNXR94989

11. N-Methylhistamine:oxygen oxidoreductase (deaminating) (copper-containing), EC 1.4.3.21, 1.4.3.4, 1.4.3.9
   H2O + O2 + 3-Methylhistamine → H2O2 + NH3 + Methylimidazoleacetaldehyde  (cytosol)
   Genes: NC_010628_1_6115569_6113656
   KEGG R04674; MetaNetX MNXR109037

12. 3-Methoxytyramine:oxygen oxidoreductase (deaminating) (copper-containing), EC 1.4.3.21, 1.4.3.4, 1.4.3.9
   H2O + O2 + 3-Methoxytyramine → H2O2 + NH3 + 3-Methoxy-4-hydroxyphenylacetaldehyde  (cytosol)
   Genes: NC_010628_1_6115569_6113656
   KEGG R04890; MetaNetX MNXR94931

13. L-Normetanephrine:oxygen oxidoreductase (deaminating) (copper-containing), EC 1.4.3.21, 1.4.3.4, 1.4.3.9
   H2O + O2 + L-Normetanephrine → H2O2 + NH3 + 3-Methoxy-4-hydroxyphenylglycolaldehyde  (cytosol)
   Genes: NC_010628_1_6115569_6113656
   KEGG R04893; MetaNetX MNXR109198

14. L-Metanephrine:oxygen oxidoreductase (deaminating) (flavin-containing), EC 1.4.3.21, 1.4.3.4, 1.4.3.9
   H2O + O2 + L-Metanephrine → H2O2 + Methanamine + 3-Methoxy-4-hydroxyphenylglycolaldehyde  (cytosol)
   Genes: NC_010628_1_6115569_6113656
   KEGG R04894; MetaNetX MNXR109199

15. 3-Hydroxykynurenamine:oxygen oxidoreductase(deaminating)(flavin-containing), EC 1.4.3.21, 1.4.3.4, 1.4.3.9
   O2 + 3-Hydroxykynurenamine → H2O2 + NH3 + Quinoline-4,8-diol  (cytosol)
   Genes: NC_010628_1_6115569_6113656
   KEGG R04907; MetaNetX MNXR94907

16. 5-Hydroxykynurenamine:oxygen oxidoreductase(deaminating)(flavin-containing), EC 1.4.3.21, 1.4.3.4, 1.4.3.9
   O2 + 5-Hydroxykynurenamine → H2O2 + NH3 + Quinoline-4,6-diol  (cytosol)
   Genes: NC_010628_1_6115569_6113656

17. didemethylcitalopram:oxygen oxidoreductase(deaminating)(flavin-containing), EC 1.4.3.21, 1.4.3.4, 1.4.3.9
   H2O + O2 + Didemethylcitalopram → H2O2 + NH3 + Citalopram aldehyde  (cytosol)
   Genes: NC_010628_1_6115569_6113656
   KEGG R08348; MetaNetX MNXR97217

18. Citalopram:oxygen oxidoreductase(deaminating)(flavin-containing), EC 1.4.3.21, 1.4.3.4, 1.4.3.9
   H2O + O2 + Citalopram → H2O2 + Citalopram aldehyde + (CH3)2NH  (cytosol)
   Genes: NC_010628_1_6115569_6113656
   KEGG R08346; MetaNetX MNXR111897

19. Demethylcitalopram:oxygen oxidoreductase(deaminating)(flavin-containing), EC 1.4.3.21, 1.4.3.4, 1.4.3.9
   H2O + O2 + Demethylcitalopram → H2O2 + Methanamine + Citalopram aldehyde  (cytosol)
   Genes: NC_010628_1_6115569_6113656
   KEGG R08347; MetaNetX MNXR111898

Subsystem: L-tryptophan degradation VI (via tryptamine)